1752-0509-4-140-s5 (pvilaca/metabolicmodels): genome-scale metabolic model of Mus musculus
File 1752-0509-4-140-s5.mat in the GitHub repository pvilaca/metabolicmodels.
Mus Musculus iMM1404 model

The model has 3727 reactions, 2775 metabolites and 1329 genes. Metabolites by compartment: cytosol 995, extracellular space 417, mitochondrion 395, Golgi apparatus 281, endoplasmic reticulum 232, lysosome 217, peroxisome 143, nucleus 95.

Subsystems (reactions, genes):
- Transport, Extracellular: 516, 166
- Exchange and demand reactions: 455, 0
- Transport, Mitochondrial: 190, 30
- Nucleotides: 164, 102
- Carnitine shuttle: 111, 6
- N-Glycan Biosynthesis: 108, 34
- Transport, Endoplasmic Reticular: 102, 4
- Transport, Peroxisomal: 80, 1
- Sphingolipid Metabolism: 79, 39
- Transport, Golgi Apparatus: 78, 12
- Keratan sulfate degradation: 75, 11
- Transport, Lysosomal: 72, 25
- Inositol Phosphate Metabolism: 64, 57
- Transport, Nuclear: 62, 0
- Keratan sulfate biosynthesis: 59, 18
- R Group Synthesis: 50, 0
- Folate Metabolism: 50, 10
- Glycerophospholipid Metabolism: 47, 46
- Tyrosine metabolism: 45, 31
- Chondroitin / heparan sulfate biosynthesis: 45, 40
- Chondroitin sulfate degradation: 44, 10
- Cholesterol Metabolism: 43, 26
- Tryptophan metabolism: 42, 43
- Steroid Metabolism: 42, 26
- Fatty Acid Metabolism: 42, 17
- Bile Acid Biosynthesis: 41, 16
- Fatty acid activation: 37, 8
- Glycosylphosphatidylinositol (GPI)-anchor biosynthesis: 36, 23
- Arginine and Proline Metabolism: 33, 30
- Vitamin A Metabolism: 32, 12
- Blood Group Biosynthesis: 31, 8
- Glycine, Serine, and Threonine Metabolism: 30, 24
- Valine, Leucine, and Isoleucine Metabolism: 30, 28
- Glycolysis/Gluconeogenesis: 29, 61
- Fatty acid oxidation: 29, 5
- Pyruvate Metabolism: 27, 31
- Heparan sulfate degradation: 27, 6
- Urea cycle/amino group metabolism: 25, 19
- Eicosanoid Metabolism: 25, 24
- Fatty acid elongation: 25, 5
- Aminosugar Metabolism: 24, 23
- NAD Metabolism: 23, 15
- Lysine Metabolism: 22, 31
- Starch and Sucrose Metabolism: 21, 23
- Cysteine Metabolism: 19, 9
- Fatty acid oxidation, peroxisome: 19, 6
- Pyrimidine Catabolism: 18, 13
- Pentose Phosphate Pathway: 18, 15
- Citric Acid Cycle: 17, 26
- N-Glycan Degradation: 16, 15
- Fructose and Mannose Metabolism: 16, 29
- Vitamin D: 14, 3
- Ubiquinone Biosynthesis: 14, 4
- Glyoxylate and Dicarboxylate Metabolism: 14, 26
- O-Glycan Biosynthesis: 13, 7
- Triacylglycerol Synthesis: 13, 24
- Ascorbate and Aldarate Metabolism: 13, 12
- Pentose and Glucuronate Interconversions: 12, 5
- Selenoamino acid metabolism: 12, 17
- Alanine and Aspartate Metabolism: 12, 13
- Biotin Metabolism: 12, 2
- Miscellaneous: 12, 18
- CYP Metabolism: 12, 9
- Galactose metabolism: 12, 19
- beta-Alanine metabolism: 11, 20
- Glutathione Metabolism: 11, 14
- Histidine Metabolism: 11, 21
- Reactions with no subsystem: 10, 0
- Propanoate Metabolism: 10, 11
- Heme Biosynthesis: 10, 8
- Glutamate metabolism: 10, 13
- Purine Catabolism: 10, 4
- IMP Biosynthesis: 10, 6
- Nucleic acid degradation: 9, 1
- Phenylalanine metabolism: 9, 12
- Tetrahydrobiopterin: 9, 5
- Vitamin B6 Metabolism: 9, 4
- Pyrimidine Biosynthesis: 8, 6
- C5-Branched dibasic acid metabolism: 8, 3
- Taurine and hypotaurine metabolism: 7, 5
- Limonene and pinene degradation: 6, 13
- ROS Detoxification: 6, 4
- CoA Biosynthesis: 6, 7
- Thiamine Metabolism: 6, 2
- Methionine Metabolism: 5, 11
- Oxidative Phosphorylation: 5, 62
- Alkaloid biosynthesis II: 5, 5
- Nucleotide Sugar Metabolism: 5, 2
- Hyaluronan Metabolism: 5, 6
- CoA Catabolism: 4, 3
- Butanoate Metabolism: 3, 9
- Riboflavin Metabolism: 3, 3
- Salvage Pathway: 3, 2
- D-alanine metabolism: 3, 3
- Heme Degradation: 2, 4
- Vitamin B12 Metabolism: 2, 1
- D-arg and D-orn metabolism: 2, 1
- Others: 2, 0
- Tyr, Phe, Trp Biosynthesis: 1, 1
- Stilbene, coumarine and lignin biosynthesis: 1, 1

Biomass reaction biomass_mm_1_no_glygln: 0.6 ala-L(c) + 0.033 AMP C10H12N5O7P + 0.377 arg-L(c) + 0.2881 asn-L(c) + 0.359 asp-L(c) + 43.153 ATP C10H12N5O13P3 + 0.018 Chsterol c + 0.003 Cardiolipin (homo sapiens) + 0.0551 CMP C9H12N3O8P + 0.145 cys-L(c) + 0.0148 DAMP C10H12N5O6P + 0.0099 DCMP C9H12N3O7P + 0.0099 DGMP C10H12N5O7P + 0.0148 DTMP C10H13N2O8P + 0.322 gln-L(c) + 0.386 glu-L(c) + 0.538 Glycine + 0.0624 GMP C10H12N5O8P + 43.153 H2O + 0.143 his-L(c) + 0.324 ile-L(c) + 0.564 leu-L(c) + 0.57 lys-L(c) + 0.138 met-L(c) + 0.01 Phosphatidylinositol (homo sapiens) + 0.069 Phosphatidylcholine (homo sapiens) + 0.026 Phosphatidylethanolamine (homo sapiens) + 0.001 Phosphatidylglycerol (homo sapiens) + 0.219 phe-L(c) + 0.313 pro-L(c) + 0.003 Phosphatidylserine (homo sapiens) + 0.43 ser-L(c) + 0.008 Sphingomyelin (homo sapiens) + 0.386 thr-L(c) + 0.044 trp-L(c) + 0.182 tyr-L(c) + 0.033 UMP C9H11N2O9P + 0.416 val-L(c) => 43.153 ADP C10H12N5O10P2 + 43.153 H+ + 43.153 Phosphate